Polyketide sugar unit biosynthesis in Escherichia coli OR:K5:H- (strain ABU 83972)
Subsystem of Path2Models BMID000000142341, a genome-scale metabolic model of Escherichia coli OR:K5:H- (strain ABU 83972). It holds 4 reactions and 12 genes.
The model assigns no subsystems; reactions are grouped by the KEGG pathway of their KEGG reaction, so a group may be only a fragment of its pathway. Arrows are two-way because the pipeline did not curate directions.

1. dTDP-6-deoxy-L-talose:NADP+ 4-oxidoreductase (MNXR19172_i), EC 1.1.1.133, 1.1.1.134
   H(+) + dTDP-4-dehydro-6-deoxy-L-mannose(2-) + NADPH <-> NADP(+) + dTDP-6-deoxy-beta-L-mannose  (intracellular)
   Genes: ECABU_c23720 or MetaCyc_GI9N_2310_MONOMER
   KEGG R02776, R02777

2. dTDP-4-dehydro-6-deoxy-D-glucose 3,5-epimerase (MNXR20325_i), EC 5.1.3.13
   dTDP-4-dehydro-6-deoxy-L-mannose(2-) <-> dTDP-4-dehydro-6-deoxy-alpha-D-glucose  (intracellular)
   Genes: ECABU_c23700 or MetaCyc_GI9N_2308_MONOMER
   KEGG R06514

3. dTDPglucose 4,6-hydro-lyase (MNXR5009_i), EC 4.2.1.46
   H2O + dTDP-4-dehydro-6-deoxy-alpha-D-glucose <-> dTDP-alpha-D-glucose  (intracellular)
   Genes: ECABU_c23730 or ECABU_c42670 or MetaCyc_GI9N_2311_MONOMER or MetaCyc_GI9N_4152_MONOMER
   KEGG R06513

4. dTTP:alpha-D-glucose-1-phosphate thymidylyltransferase (MNXR31449_i), EC 2.7.7.24, 2.7.7.33
   H(+) + diphosphate(3-) + dTDP-alpha-D-glucose <-> H(+) + dTTP(3-) + alpha-D-glucose 1-phosphate(2-)  (intracellular)
   Genes: ECABU_c23710 or ECABU_c42680 or MetaCyc_GI9N_2309_MONOMER or MetaCyc_GI9N_4153_MONOMER
   KEGG R02328